# Protein export - Halobacterium sp. NMX12-1
KEGG pathway hanx03060
Organism: Halobacterium sp. NMX12-1 (Prokaryotes > Archaea > Methanobacteriota > Halobacterium)
The steps and any description are KEGG's general ones. This genome's genes are matched to them by orthology.
Only part of this genome's gene assignments is listed here.
Class: Genetic Information Processing > Folding, sorting and degradation

## Genes
- ABSL23_09970: TRC40/GET3/ArsA family transport-energizing ATPase [K01551; EC 7.3.2.7, 7.3.-.-]
- ffs (ABSL23_08455): signal recognition particle 4.5S RNA [K01983]
- secF (ABSL23_02430): preprotein translocase subunit SecF [K03074]
- secY (ABSL23_01520): preprotein translocase subunit SecY [K03076]
- srp19 (ABSL23_11500): signal recognition particle subunit SRP19 [K03105]
- ftsY (ABSL23_04105): fused signal recognition particle receptor [K03110]
- ABSL23_08070: protein translocase SEC61 complex subunit gamma [K07342]
